One subsystem of reduced_model_S20 (LewisLabUCSD/iCHO3K), a genome-scale metabolic model of an organism or community that the file does not name: 1302 reactions and 129 genes (part 2 of 7).

198. acetyl-CoA C-acyltransferase (n-c18:1(n-7))
   CoA + 3-oxo-(9Z)-octadecenoyl-CoA → acetyl-coa + hexadec-2-enoyl-CoA  (mitochondrion)
   Genes: Acaa2 or Hadhb or Scp2

199. acyl-coenzyme A thioesterase (n-C18:1CoA)
   h2o + cis-vaccenoyl CoA → CoA + H+ + trans-vaccenate  (mitochondrion)
   Genes: Acot7 or Acot11 or Acot13 or Them4 or Them5

200. Beta oxidation fatty acid
   h2o + CoA + NAD+ + FAD + cis-vaccenoyl CoA → acetyl-coa + H+ + NADH + FADH2 + 9e-hexadecenoyl coenzyme a  (mitochondrion)
   Genes: (Acadl or Acadvl) and Hadha and Hadhb

201. Beta oxidation fatty acid
   h2o + CoA + NAD+ + FAD + 9e-hexadecenoyl coenzyme a → acetyl-coa + H+ + NADH + FADH2 + cis-7-tetradecenoyl-CoA  (mitochondrion)
   Genes: (Acadvl or Acadl) and Hadha and Hadhb

202. Fatty Acid Beta Oxidation (C18:1->C16:1), Mitochondrial
   h2o + CoA + NAD+ + FAD + cis-vaccenoyl CoA → acetyl-coa + H+ + NADH + FADH2 + hexadec-2-enoyl-CoA  (mitochondrion)
   Genes: (Acadl or Acadvl) and Hadha and Hadhb

203. Isomerization (C12:3), Peroxisomal
   cis,cis,cis-3,6,9-dodecatrienoyl-coa → (2e,6z,9z)-dodecatrienoyl-coa  (peroxisome)
   Genes: Ehhadh or Eci2

204. 3-hydroxyacyl-CoA dehydratase (n-3,C12:3)
   h2o + (2e,6z,9z)-dodecatrienoyl-coa ⇌ (S)-3-hydroxy-(6Z,9Z)-dodecadienoyl-CoA  (peroxisome)
   Genes: Hsd17b4 or Ehhadh

205. 3-hydroxyacyl-CoA dehydrogenase (n-3,C12:3)
   NAD+ + (S)-3-hydroxy-(6Z,9Z)-dodecadienoyl-CoA → H+ + NADH + (S)-3-hydroxy-(6Z,9Z)-dodecadienoyl-CoA  (peroxisome)
   Genes: Hsd17b4 or Ehhadh

206. acetyl-CoA C-acyltransferase (n-3,C12:3)
   CoA + (S)-3-hydroxy-(6Z,9Z)-dodecadienoyl-CoA → acetyl-coa + (4z,7z)-decadienoyl-coa  (peroxisome)
   Genes: LOC100754813 or LOC100753943

207. Fatty Acid Beta Oxidation (C12:3->C10:2), Peroxisomal
   h2o + CoA + NAD+ + (2e,6z,9z)-dodecatrienoyl-coa → H+ + acetyl-coa + NADH + (4z,7z)-decadienoyl-coa  (peroxisome)
   Genes: (Hsd17b4 or Ehhadh) and (Scp2 or LOC100753943 or LOC100754813)

208. acetyl-CoA C-acyltransferase (n-6,C18:3)
   CoA + 3-oxo-(6Z,9Z,12Z,15Z)-ocatadecatetraenoyl-CoA → acetyl-coa + 4z,7z,10z-hexadecatrienoyl coenzyme a  (peroxisome)
   Genes: LOC100754813 or LOC100753943 or Scp2

209. acyl-CoA oxidase (n-6,C16:3)
   o2 + 4z,7z,10z-hexadecatrienoyl coenzyme a → hydrogen peroxide + (2Z,4Z,7Z,10Z)-hexadecatetraenoyl-CoA  (peroxisome)
   Genes: Acox1

210. 2,4 Dienoyl-CoA reductase (n-6,C16:3)
   H+ + NADPH + (2Z,4Z,7Z,10Z)-hexadecatetraenoyl-CoA ⇌ NADP+ + 3z,7z,10z-hexadecatrienoyl coenzyme a  (peroxisome)
   Genes: Decr2 or Pecr

211. Dodecenoyl-CoA isomerase (n-6,C16:3)
   trans,cis,cis-2,7,10-hexadecatrienoyl-coa ⇌ 3z,7z,10z-hexadecatrienoyl coenzyme a  (peroxisome)
   Genes: Eci2 or Ehhadh

212. Fatty Acid Beta Oxidation (C16:4->C16:3), Peroxisomal
   H+ + NADPH + (2Z,4Z,7Z,10Z)-hexadecatetraenoyl-CoA → NADP+ + 3,7,10-hexadecatrienoyl coenzyme a  (peroxisome)
   Genes: Decr2

213. Isomerization (C16:3), Peroxisomal
   3,7,10-hexadecatrienoyl coenzyme a → 2,7,10-hexadecatrienoyl coenzyme a  (peroxisome)
   Genes: Ehhadh or Eci2

214. Fatty Acid Beta Oxidation (C16:3->C14:2), Peroxisomal
   h2o + CoA + NAD+ + 2,7,10-hexadecatrienoyl coenzyme a → H+ + acetyl-coa + NADH + cis,cis-myristo-5,8-dienoyl coenzyme a  (peroxisome)
   Genes: Ehhadh and Hsd17b4 and LOC100754813

215. acyl-CoA oxidase (n-6,C14:2)
   o2 + cis,cis-myristo-5,8-dienoyl coenzyme a → hydrogen peroxide + trans-2-cis,cis-5,8-tetradecatrienoyl coenzyme a  (peroxisome)
   Genes: Acox1

216. 3-hydroxyacyl-CoA dehydratase (n-6,C14:2)
   h2o + trans-2-cis,cis-5,8-tetradecatrienoyl coenzyme a ⇌ 3(s)-hydroxy-5z,8z-tetradecadienoyl coenzyme a  (peroxisome)
   Genes: Hsd17b4 or Ehhadh

217. 3-hydroxyacyl-CoA dehydrogenase (n-6,C14:2)
   NAD+ + 3(s)-hydroxy-5z,8z-tetradecadienoyl coenzyme a → H+ + NADH + 3-oxo-cis,cis-5,8-tetradecadienoyl-coa  (peroxisome)
   Genes: Hsd17b4 or Ehhadh

218. acetyl-CoA C-acyltransferase (n-6,C14:2)
   CoA + 3-oxo-cis,cis-5,8-tetradecadienoyl-coa → acetyl-coa + cis,cis-3,6-dodecadienoyl coenzyme a  (peroxisome)
   Genes: LOC100754813 or LOC100753943

219. Dodecenoyl-CoA isomerase (n-6,C14:2)
   (2-trans,6-cis)-dodeca-2,6-dienoyl-CoA ⇌ cis,cis-3,6-dodecadienoyl coenzyme a  (peroxisome)
   Genes: Eci2 or Ehhadh

220. Isomerization (C12:2), Peroxisomal
   cis,cis-3,6-dodecadienoyl coenzyme a → 2,6-dodecadienoyl coenzyme a  (peroxisome)
   Genes: Ehhadh or Eci2

221. Fatty Acid Beta Oxidation (C12:2->C10:1), Peroxisomal
   h2o + CoA + NAD+ + 2,6-dodecadienoyl coenzyme a → H+ + acetyl-coa + NADH + 4-cis-decenoyl-coa (c10:1 fatty acyl-coa, derived from c18:2)  (peroxisome)
   Genes: Ehhadh and Hsd17b4 and LOC100754813

222. Acyl Coenzyme A Oxidase
   4-cis-decenoyl-coa (c10:1 fatty acyl-coa, derived from c18:2) → 2 H+ + 2-trans-4-cis-decadienoyl-coa  (peroxisome)
   Genes: Acox3 or Acox1

223. 2,4 Dienoyl-CoA reductase (n-6,C10:1)
   H+ + NADPH + 2-trans-4-cis-decadienoyl-coa ⇌ NADP+ + trans-3-decenoyl-CoA  (peroxisome)
   Genes: Decr2 or Pecr

224. Dodecenoyl-CoA isomerase (n-6,C10:1)
   trans-dec-2-enoyl-coa ⇌ trans-3-decenoyl-CoA  (peroxisome)
   Genes: Eci2 or Ehhadh

225. Dodecenoyl Coenzyme A Isomerase
   o2 + 2 H+ + cis,cis-3,6-dodecadienoyl coenzyme a → hydrogen peroxide + (2-trans,6-cis)-dodeca-2,6-dienoyl-CoA  (peroxisome)
   Genes: Ehhadh or Eci1 or Eci2

226. 3-hydroxyacyl-CoA dehydratase (n-6,C12:2)
   h2o + (2-trans,6-cis)-dodeca-2,6-dienoyl-CoA ⇌ (3s)-3-hydroxydodec-cis-6-enoyl-coa  (peroxisome)
   Genes: Hsd17b4 or Ehhadh

227. 3-hydroxyacyl-CoA dehydrogenase (n-6,C12:1)
   NAD+ + (3s)-3-hydroxydodec-cis-6-enoyl-coa → H+ + NADH + 3-oxolaur-6-cis-enoyl-coa  (peroxisome)
   Genes: Hsd17b4 or Ehhadh

228. acetyl-CoA C-acyltransferase (n-6,C12:1)
   CoA + 3-oxolaur-6-cis-enoyl-coa → acetyl-coa + 4-cis-decenoyl-coa (c10:1 fatty acyl-coa, derived from c18:2)  (peroxisome)
   Genes: LOC100754813 or LOC100753943

229. 3-hydroxyacyl-CoA dehydratase (n-6,C22:4)
   h2o + 2e,7z,10z,13z,16z-docosapentaenoyl-coa ⇌ 3(s)-hydroxy-cis-15-tetracosaenoyl-coa  (peroxisome)
   Genes: Hsd17b4 or Ehhadh

230. 3-hydroxyacyl-CoA dehydrogenase (n-6,C22:4)
   NAD+ + 3(s)-hydroxy-cis-15-tetracosaenoyl-coa → H+ + NADH + 3-oxo-cis-15-tetracosaenoyl-coa  (peroxisome)
   Genes: Hsd17b4 or Ehhadh

231. acetyl-CoA C-acyltransferase (n-6,C22:4)
   CoA + 3-oxo-cis-15-tetracosaenoyl-coa → acetyl-coa + c20:4-coa  (peroxisome)
   Genes: LOC100754813 or LOC100753943

232. acyl-CoA oxidase (n-6,C20:4)
   o2 + c20:4-coa → hydrogen peroxide + 2-trans-cis,cis,cis,cis-4,8,11,14-eicosapentaenoyl-coa  (peroxisome)
   Genes: Acox1

233. 3-hydroxyacyl-CoA dehydratase (n-6,C20:4)
   h2o + 2-trans-cis,cis,cis,cis-4,8,11,14-eicosapentaenoyl-coa ⇌ (S)-3-hyroxy-(5Z,8Z,11Z,14Z)-eicosatetraenoyl-CoA  (peroxisome)
   Genes: Hsd17b4 or Ehhadh

234. 3-hydroxyacyl-CoA dehydrogenase (n-6,C20:4)
   NAD+ + (S)-3-hyroxy-(5Z,8Z,11Z,14Z)-eicosatetraenoyl-CoA → H+ + NADH + 3-oxo-(5Z,8Z,11Z,14Z)-eicosatetraenoyl-CoA  (peroxisome)
   Genes: Hsd17b4 or Ehhadh

235. acetyl-CoA C-acyltransferase (n-6,C20:4)
   CoA + 3-oxo-(5Z,8Z,11Z,14Z)-eicosatetraenoyl-CoA → acetyl-coa + (3Z,6Z,9Z,12Z)-octadecatetraenoyl-CoA  (peroxisome)
   Genes: LOC100754813 or LOC100753943

236. Dodecenoyl-CoA isomerase (n-3,C18:4)
   (2Z,6Z,9Z,12Z)-octadecatetraenoyl-CoA ⇌ (3Z,6Z,9Z,12Z)-octadecatetraenoyl-CoA  (peroxisome)
   Genes: Eci2 or Ehhadh

237. Isomerization (C18:4), Peroxisomal
   (3Z,6Z,9Z,12Z)-octadecatetraenoyl-CoA → (2Z,6Z,9Z,12Z)-octadecatetraenoyl-CoA  (peroxisome)
   Genes: Ehhadh or Eci2

238. Acyl Coenzyme A Oxidase
   o2 + c20:4-coa → hydrogen peroxide + 2-trans-cis,cis,cis,cis-4,8,11,14-eicosapentaenoyl coenzyme a  (peroxisome)
   Genes: Acox3 or Acox1

239. 2,4-Dienoyl Coenzyme A Reductase (NADPH)
   H+ + NADPH + 2-trans-cis,cis,cis,cis-4,8,11,14-eicosapentaenoyl coenzyme a ⇌ NADP+ + trans-3-cis-8,11,14-eicosatetraenoyl coenzyme a  (peroxisome)
   Genes: Decr2

240. Dodecenoyl Coenzyme A Isomerase
   (2E,8Z,11Z,14Z)-icosatetraenoyl-CoA(4-) ⇌ trans-3-cis-8,11,14-eicosatetraenoyl coenzyme a  (peroxisome)
   Genes: Eci2 or Ehhadh

241. arachidonoyl-CoA:L-carnitine O-arachidonoyltransferase
   c20:4-coa + l-carnitine → CoA + c20:4 carnitine  (peroxisome)
   Genes: Cpt1a and Cpt2

242. Acetyl Coenzyme A C-Acyltransferase
   CoA + 3-oxo-cis-15-tetracosaenoyl-coa → acetyl-coa + Docosenoyl-CoA  (peroxisome)
   Genes: LOC100754813

243. acyl-CoA oxidase (n-9,C22:1)
   o2 + Docosenoyl-CoA → hydrogen peroxide + trans,cis-2,13-docosadienoyl-coa  (peroxisome)
   Genes: Acox1

244. 3-hydroxyacyl-CoA dehydratase (n-9,C22:1)
   h2o + trans,cis-2,13-docosadienoyl-coa ⇌ 3(s)-hydroxy-13cis-docosenoyl-coa  (peroxisome)
   Genes: Hsd17b4 or Ehhadh

245. 3-hydroxyacyl-CoA dehydrogenase (n-9,C22:1)
   NAD+ + 3(s)-hydroxy-13cis-docosenoyl-coa → H+ + NADH + 3-oxo-13cis-docosenoyl-coa  (peroxisome)
   Genes: Hsd17b4 or Ehhadh

246. acetyl-CoA C-acyltransferase (n-9,C22:1)
   CoA + 3-oxo-13cis-docosenoyl-coa → acetyl-coa + cis-13-eicosenoyl-coa  (peroxisome)
   Genes: LOC100754813 or LOC100753943

247. acyl-CoA oxidase (n-9,C20:1)
   o2 + cis-13-eicosenoyl-coa → hydrogen peroxide + trans,cis-2,11-eicosadienoyl-coa  (peroxisome)
   Genes: Acox1

248. 3-hydroxyacyl-CoA dehydratase (n-9,C20:1)
   h2o + trans,cis-2,11-eicosadienoyl-coa ⇌ 3(s)-hydroxy-11-cis-eicosenoyl-coa  (peroxisome)
   Genes: Hsd17b4 or Ehhadh

249. 3-hydroxyacyl-CoA dehydrogenase (n-9,C20:1)
   NAD+ + 3(s)-hydroxy-11-cis-eicosenoyl-coa → H+ + NADH + (11Z)-3-oxoicosa-11-enoyl-CoA  (peroxisome)
   Genes: Hsd17b4 or Ehhadh

250. acetyl-CoA C-acyltransferase (n-9,C20:1)
   CoA + (11Z)-3-oxoicosa-11-enoyl-CoA → acetyl-coa + 9-octadecenoyl coenzyme a  (peroxisome)
   Genes: LOC100754813 or LOC100753943

251. peroxisomal acyl-CoA thioesterase (C18:1)
   h2o + 9-octadecenoyl coenzyme a → H+ + CoA + octadecenoate (n-c18:1); cis-9-octadecenoate  (peroxisome)
   Genes: Them5 or LOC100773433

252. fatty-acid--CoA ligase (n-C18:1)
   CoA + atp c10h12n5o13p3 + octadecenoate (n-c18:1); cis-9-octadecenoate → diphosphate + amp c10h12n5o7p + 9-octadecenoyl coenzyme a  (peroxisome)
   Genes: Acsl1 or Acsl3 or Acsl4 or Acsl5 or Acsl6 or Acsbg1 or Acsbg2 or LOC100773414

253. Acetyl Coenzyme A C-Acyltransferase
   CoA + (11Z)-3-oxoicosa-11-enoyl-CoA → acetyl-coa + octadecenoyl-coa (n-c18:1coa)  (peroxisome)
   Genes: LOC100754813

254. Acyl Coenzyme A Oxidase
   o2 + octadecenoyl-coa (n-c18:1coa) → hydrogen peroxide + (2E,9Z)-octadecadienoyl-CoA(4-)  (peroxisome)
   Genes: Acox3 or Acox1

255. 3-hydroxyacyl-CoA dehydratase (n-9,C18:1)
   h2o + (2E,9Z)-octadecadienoyl-CoA(4-) ⇌ (S)-3-hyroxy-(9Z)-octadecenoyl-CoA  (peroxisome)
   Genes: Hsd17b4 or Ehhadh

256. 3-hydroxyacyl-CoA dehydrogenase (n-9,C18:1)
   NAD+ + (S)-3-hyroxy-(9Z)-octadecenoyl-CoA → H+ + NADH + 3-oxo-(9Z)-octadecenoyl-CoA  (peroxisome)
   Genes: Hsd17b4 or Ehhadh

257. acetyl-CoA C-acyltransferase (n-9,C18:1)
   CoA + 3-oxo-(9Z)-octadecenoyl-CoA → acetyl-coa + 7z-hexadecenoyl coenzyme a  (peroxisome)
   Genes: LOC100754813

258. acyl-CoA oxidase (n-7,C16:1)
   o2 + 7z-hexadecenoyl coenzyme a → hydrogen peroxide + trans,cis-hexadeca-2,7-dienoyl coenzyme a  (peroxisome)
   Genes: Acox1

259. 3-hydroxyacyl-CoA dehydratase (n-7,C16:1)
   h2o + trans,cis-hexadeca-2,7-dienoyl coenzyme a ⇌ (s)-3-hydroxy-7-hexadecenoyl coenzyme a  (peroxisome)
   Genes: Hsd17b4 or Ehhadh

260. 3-hydroxyacyl-CoA dehydrogenase (n-7,C16:1)
   NAD+ + (s)-3-hydroxy-7-hexadecenoyl coenzyme a → H+ + NADH + (7Z)-3-oxohexadecenoyl-CoA(4-)  (peroxisome)
   Genes: Hsd17b4 or Ehhadh

261. acetyl-CoA C-acyltransferase (n-7,C16:1)
   CoA + (7Z)-3-oxohexadecenoyl-CoA(4-) → acetyl-coa + (5Z)-tetradecenoyl-CoA(4-)  (peroxisome)
   Genes: LOC100754813

262. acyl-CoA oxidase (n-5,C14:1)
   o2 + (5Z)-tetradecenoyl-CoA(4-) → hydrogen peroxide + trans,cis-myristo-2,5-dienoyl coenzyme a  (peroxisome)
   Genes: Acox1

263. 3-hydroxyacyl-CoA dehydratase (n-5,C14:1)
   h2o + trans,cis-myristo-2,5-dienoyl coenzyme a ⇌ (3S,5Z)-3-hydroxytetradec-5-enoyl-CoA(4-)  (peroxisome)
   Genes: Hsd17b4 or Ehhadh

264. 3-hydroxyacyl-CoA dehydrogenase (n-5,C14:1)
   NAD+ + (3S,5Z)-3-hydroxytetradec-5-enoyl-CoA(4-) → H+ + NADH + 3-oxomyrist-5-enoyl coenzyme a  (peroxisome)
   Genes: Hsd17b4 or Ehhadh

265. acetyl-CoA C-acyltransferase (n-5,C14:1)
   CoA + 3-oxomyrist-5-enoyl coenzyme a → acetyl-coa + 3Z-dodecenoyl-CoA  (peroxisome)
   Genes: LOC100754813

266. Dodecenoyl-CoA isomerase (n-3,C12:1)
   trans-dodec-2-enoyl-coa ⇌ 3Z-dodecenoyl-CoA  (peroxisome)
   Genes: Eci2 or Ehhadh

267. Isomerization (C12:1), Peroxisomal
   3Z-dodecenoyl-CoA → trans-dodec-2-enoyl-coa  (peroxisome)
   Genes: Ehhadh or Eci2

268. 3-hydroxyacyl-CoA dehydratase (n-C12:0)
   h2o + trans-dodec-2-enoyl-coa ⇌ (s)-3-hydroxydodecanoyl-coa  (peroxisome)
   Genes: Ehhadh

269. 3-hydroxyacyl-CoA dehydrogenase (n-C12:0)
   NAD+ + (s)-3-hydroxydodecanoyl-coa → H+ + NADH + 3-oxododecanoyl-coa  (peroxisome)
   Genes: Hsd17b4 or Ehhadh

270. acetyl-CoA C-acyltransferase (n-C12:0), EC 2.3.1.9
   CoA + 3-oxododecanoyl-coa → acetyl-coa + decanoyl-coa (n-c10:0coa)  (peroxisome)
   Genes: LOC100754813 or LOC100753943

271. peroxisomal acyl-CoA thioesterase (C10:0)
   h2o + decanoyl-coa (n-c10:0coa) → H+ + CoA + decanoate (n-c10:0)  (peroxisome)
   Genes: Them5 or LOC100773433

272. Fatty acid CoA ligase decanoate peroxisomal, EC 6.2.1.3
   CoA + atp c10h12n5o13p3 + decanoate (n-c10:0) ⇌ diphosphate + amp c10h12n5o7p + decanoyl-coa (n-c10:0coa)  (peroxisome)
   Genes: Mecr

273. acyl-CoA oxidase (n-C10:0)
   o2 + decanoyl-coa (n-c10:0coa) → hydrogen peroxide + trans-dec-2-enoyl-coa  (peroxisome)
   Genes: Acox3 or Acox1

274. 3-hydroxyacyl-CoA dehydratase (n-C10:0)
   h2o + trans-dec-2-enoyl-coa ⇌ (s)-3-hydroxydecanoyl-coa  (peroxisome)
   Genes: Ehhadh

275. (S)-Hydroxydecanoyl-CoA:NAD+ oxidoreductase Fatty acid elongation in mitochondria / Fatty acid metabolism EC:1.1.1.211 EC:1.1.1.35
   NAD+ + (s)-3-hydroxydecanoyl-coa → H+ + NADH + 3-oxodecanoyl-coa  (peroxisome)
   Genes: Ehhadh

276. acetyl-CoA C-acyltransferase (n-C10:0), EC 2.3.1.16, 2.3.1.9
   CoA + 3-oxodecanoyl-coa → acetyl-coa + octanoyl-coa (n-c8:0coa)  (peroxisome)
   Genes: LOC100754813 or LOC100753943

277. acyl-CoA oxidase (n-C8:0)
   o2 + octanoyl-coa (n-c8:0coa) → hydrogen peroxide + (2e)-octenoyl coenzyme a  (peroxisome)
   Genes: Acox1

278. 3-hydroxyacyl-CoA dehydratase (n-C8:0)
   h2o + (2e)-octenoyl coenzyme a ⇌ (s)-3-hydroxyoctanoyl-coa  (peroxisome)
   Genes: Hsd17b4 or Ehhadh

279. 3-hydroxyacyl-CoA dehydrogenase (n-C8:0)
   NAD+ + (s)-3-hydroxyoctanoyl-coa → H+ + NADH + 3-oxo-octanoyl coenzyme a  (peroxisome)
   Genes: Hsd17b4 or Ehhadh

280. acetyl-CoA C-acyltransferase (n-C8:0)
   CoA + 3-oxo-octanoyl coenzyme a → acetyl-coa + hexanoyl-coa (n-c6:0coa)  (peroxisome)
   Genes: LOC100754813 or LOC100753943

281. acyl-CoA oxidase (n-C6:0)
   o2 + hexanoyl-coa (n-c6:0coa) → hydrogen peroxide + trans-hex-2-enoyl-coa  (peroxisome)
   Genes: Acox1

282. peroxisomal acyl-CoA thioesterase (C8:0)
   h2o + octanoyl-coa (n-c8:0coa) → H+ + CoA + octanoate (n-c8:0)  (peroxisome)
   Genes: LOC100761464 or Acot7 or LOC100773433 or LOC100773723

283. fatty-acid--CoA ligase (n-C8:0)
   CoA + atp c10h12n5o13p3 + octanoate (n-c8:0) → diphosphate + amp c10h12n5o7p + octanoyl-coa (n-c8:0coa)  (peroxisome)
   Genes: LOC100767739 or LOC100767354 or Acsm3 or Acsf2

284. Octanoyl-CoA:L-carnitine O-octanoyltransferase EC:2.3.1.137
   l-carnitine + octanoyl-coa (n-c8:0coa) → CoA + octanoyl carnitine  (peroxisome)
   Genes: Crot or Crat

285. Enoyl Coenzyme A Hydratase
   h2o + (2E,9Z)-octadecadienoyl-CoA(4-) → (s)-3-hydroxy-11-cis-octadecenoyl coenzyme a  (peroxisome)
   Genes: Ehhadh

286. 3-Hydroxyacyl Coenzyme A Dehydrogenase
   NAD+ + (s)-3-hydroxy-11-cis-octadecenoyl coenzyme a → H+ + NADH + (11Z)-3-oxooctadecenoyl-CoA  (peroxisome)
   Genes: Hsd17b4 or Ehhadh

287. Acetyl Coenzyme A C-Acyltransferase
   CoA + (11Z)-3-oxooctadecenoyl-CoA → acetyl-coa + hexadec-2-enoyl-CoA  (peroxisome)
   Genes: LOC100754813

288. peroxisomal acyl-CoA thioesterase (C16:1)
   h2o + hexadec-2-enoyl-CoA → H+ + CoA + hexadecenoate (n-c16:1) (n-7)  (peroxisome)
   Genes: Them5 or LOC100773433

289. fatty-acid--CoA ligase (n-C16:1)
   CoA + atp c10h12n5o13p3 + hexadecenoate (n-c16:1) (n-7) → diphosphate + amp c10h12n5o7p + hexadec-2-enoyl-CoA  (peroxisome)
   Genes: Acsl1 or Acsl3 or Acsbg1 or Acsl4 or Acsl6 or LOC100772169 or Acsbg2 or Acsl5 or LOC100773414 or Slc27a3

290. RE2913X
   FAD + hexadec-2-enoyl-CoA ⇌ FADH2 + trans,cis-hexadeca-2,9-dienoyl coenzyme a  (peroxisome)
   Genes: Acox1 or Acox3

291. Enoyl Coenzyme A Hydratase
   h2o + trans,cis-hexadeca-2,9-dienoyl coenzyme a ⇌ (S)-3-hydroxy-(9Z)-hexadecenoyl-CoA  (peroxisome)
   Genes: Ehhadh

292. 3-Hydroxyacyl Coenzyme A Dehydrogenase
   NAD+ + (S)-3-hydroxy-(9Z)-hexadecenoyl-CoA ⇌ H+ + NADH + 3-ketopalmitoleoyl-CoA  (peroxisome)
   Genes: Hsd17b4 or Ehhadh

293. Acetyl Coenzyme A C-Acyltransferase
   CoA + 3-oxo-13cis-docosenoyl-coa → acetyl-coa + 11z-eicosenoyl coenzyme a  (peroxisome)
   Genes: LOC100754813

294. Acyl Coenzyme A Oxidase
   o2 + 11z-eicosenoyl coenzyme a → hydrogen peroxide + trans,cis-2,11-eicosadienoyl-coa  (peroxisome)
   Genes: Acox3 or Acox1

295. 3-hydroxyacyl-CoA dehydrogenase (n-C26:0)
   NAD+ → H+ + NADH  (peroxisome)
   Genes: Hsd17b4 or Ehhadh

296. Acetate--CoA ligase
   atp c10h12n5o13p3 + 2 H+ + acetate → diphosphate + 5-acetylphosphoadenosine  (cytosol)
   Genes: Aacs or Acss2

297. acetyl CoA synthase
   CoA + 5-acetylphosphoadenosine → amp c10h12n5o7p + 2 H+ + acetyl-coa  (cytosol)
   Genes: Aacs or Acss2

298. acetyl-CoA carboxylase, EC 6.4.1.2
   atp c10h12n5o13p3 + acetyl-coa + bicarbonate → H+ + phosphate + adp c10h12n5o10p2 + malonyl coa c24h33n7o19p3s  (cytosol)
   Genes: Acaca and Acacb

299. fatty-acyl-CoA elongation (n-C20:4CoA)
   3 H+ + 2 NADPH + c20:4-coa + malonyl coa c24h33n7o19p3s → h2o + co2 + 2 NADP+ + CoA + adrenyl coenzyme a  (cytosol)
   Genes: (Elovl1 or Elovl2 or Elovl4 or Elovl5) and (Hacd1 or Hacd2 or Hacd3 or Hacd4) and Hsd17b12 and Tecr

300. carnitine O-palmitoyltransferase
   adrenyl coenzyme a + l-carnitine ⇌ CoA + Docosa-4,7,10,13,16-pentaenoyl carnitine  (cytosol)
   Genes: Cpt1c or Cpt1b or Cpt1a

301. transport into the mitochondria (carnitine)
   Docosa-4,7,10,13,16-pentaenoyl carnitine [cytosol] → Docosa-4,7,10,13,16-pentaenoyl carnitine [mitochondrion]
   Genes: Slc25a20

302. carnitine transferase
   CoA + Docosa-4,7,10,13,16-pentaenoyl carnitine → l-carnitine + adrenyl coenzyme a  (mitochondrion)
   Genes: Cpt2

303. acyl-CoA dehydrogenase (n-6,C22:4)
   FAD + adrenyl coenzyme a → FADH2 + 2e,7z,10z,13z,16z-docosapentaenoyl-coa  (mitochondrion)
   Genes: Acadvl

304. 3-hydroxyacyl-CoA dehydratase (n-6,C22:4)
   h2o + 2e,7z,10z,13z,16z-docosapentaenoyl-coa ⇌ 3(s)-hydroxy-cis-15-tetracosaenoyl-coa  (mitochondrion)
   Genes: Hadha

305. 3-hydroxyacyl-CoA dehydrogenase (n-6,C22:4)
   NAD+ + 3(s)-hydroxy-cis-15-tetracosaenoyl-coa → H+ + NADH + 3-oxo-cis-15-tetracosaenoyl-coa  (mitochondrion)
   Genes: Hadha

306. acetyl-CoA C-acyltransferase (n-6,C22:4)
   CoA + 3-oxo-cis-15-tetracosaenoyl-coa → acetyl-coa + c20:4-coa  (mitochondrion)
   Genes: Acaa2 or Hadhb

307. acyl-CoA dehydrogenase (n-6,C20:4)
   FAD + c20:4-coa → FADH2 + 2-trans-cis,cis,cis,cis-4,8,11,14-eicosapentaenoyl-coa  (mitochondrion)
   Genes: Acadvl

308. 3-hydroxyacyl-CoA dehydratase (n-6,C20:4)
   h2o + 2-trans-cis,cis,cis,cis-4,8,11,14-eicosapentaenoyl-coa ⇌ (S)-3-hyroxy-(5Z,8Z,11Z,14Z)-eicosatetraenoyl-CoA  (mitochondrion)
   Genes: Hadha

309. 3-hydroxyacyl-CoA dehydrogenase (n-6,C20:4)
   NAD+ + (S)-3-hyroxy-(5Z,8Z,11Z,14Z)-eicosatetraenoyl-CoA → H+ + NADH + 3-oxo-(5Z,8Z,11Z,14Z)-eicosatetraenoyl-CoA  (mitochondrion)
   Genes: Hadha

310. acetyl-CoA C-acyltransferase (n-6,C20:4)
   CoA + 3-oxo-(5Z,8Z,11Z,14Z)-eicosatetraenoyl-CoA → acetyl-coa + (3Z,6Z,9Z,12Z)-octadecatetraenoyl-CoA  (mitochondrion)
   Genes: Acaa2 or Hadhb

311. Dodecenoyl-CoA isomerase (n-3,C18:4)
   (2Z,6Z,9Z,12Z)-octadecatetraenoyl-CoA ⇌ (3Z,6Z,9Z,12Z)-octadecatetraenoyl-CoA  (mitochondrion)
   Genes: Eci2 or Eci1

312. Beta oxidation of long chain fatty acid
   h2o + CoA + NAD+ + (3Z,6Z,9Z,12Z)-octadecatetraenoyl-CoA → acetyl-coa + H+ + NADH + 4z,7z,10z-hexadecatrienoyl coenzyme a  (mitochondrion)
   Genes: (Acadl or Acadvl) and Hadha and Hadhb

313. Beta Oxidation of Long Chain Fatty Acid
   9 h2o + 9 CoA + 9 NAD+ + 5 FAD + c20:4-coa → 10 acetyl-coa + 9 H+ + 9 NADH + 5 FADH2  (mitochondrion)
   Genes: Acads or Acads or Acadm or Acadm

314. Beta oxidation of long chain fatty acid
   h2o + CoA + NAD+ + FAD + c20:4-coa → acetyl-coa + H+ + NADH + FADH2 + (3Z,6Z,9Z,12Z)-octadecatetraenoyl-CoA  (mitochondrion)
   Genes: (Acadvl or Acadl) and Hadha and Hadhb

315. Acyl Coenzyme A Oxidase
   o2 + c20:4-coa → hydrogen peroxide + 2-trans-cis,cis,cis,cis-4,8,11,14-eicosapentaenoyl coenzyme a  (mitochondrion)
   Genes: Acox1

316. 2, 4-Dienoyl Coenzyme A Reductase (NADPH)
   H+ + NADPH + 2-trans-cis,cis,cis,cis-4,8,11,14-eicosapentaenoyl coenzyme a → NADP+ + trans-3-cis-8,11,14-eicosatetraenoyl coenzyme a  (mitochondrion)
   Genes: Decr1 or Decr2

317. Dodecenoyl Coenzyme A Isomerase
   trans-3-cis-8,11,14-eicosatetraenoyl coenzyme a → (2E,8Z,11Z,14Z)-icosatetraenoyl-CoA(4-)  (mitochondrion)
   Genes: Ech1 or Eci1 or Eci2

318. 3-hydroxyacyl-CoA dehydratase (n-6,C20:3)
   h2o + (2E,8Z,11Z,14Z)-icosatetraenoyl-CoA(4-) ⇌ 3(s)-hydroxy-dihomo-gama-linolenoyl coenzyme a  (mitochondrion)
   Genes: Hadha

319. 3-hydroxyacyl-CoA dehydrogenase (n-6,C20:3)
   NAD+ + 3(s)-hydroxy-dihomo-gama-linolenoyl coenzyme a → H+ + NADH + 3-oxo-dihomo-gama-linolenoyl-coa  (mitochondrion)
   Genes: Hadha

320. acetyl-CoA C-acyltransferase (n-6,C20:3)
   CoA + 3-oxo-dihomo-gama-linolenoyl-coa → acetyl-coa + gamma-linolenoyl-coa  (mitochondrion)
   Genes: Acaa2 or Hadhb

321. acyl-CoA dehydrogenase (n-6,C18:3)
   FAD + gamma-linolenoyl-coa → FADH2 + (2Z,6Z,9Z,12Z)-octadecatetraenoyl-CoA  (mitochondrion)
   Genes: Acadl or Acadvl or Acad9

322. 3-hydroxyacyl-CoA dehydratase (n-6,C18:3)
   h2o + (2Z,6Z,9Z,12Z)-octadecatetraenoyl-CoA ⇌ (S)-3-hydroxy-(6Z,9Z,12Z,15Z)-ocatadecatetraenoyl-CoA  (mitochondrion)
   Genes: Hadha

323. 3-hydroxyacyl-CoA dehydratase (n-3,C18:4)
   h2o + (2Z,6Z,9Z,12Z,15Z)-octadecapentenoyl-CoA ⇌ (S)-3-hydroxy-(6Z,9Z,12Z,15Z)-ocatadecatetraenoyl-CoA  (mitochondrion)
   Genes: Hadha

324. 3-hydroxyacyl-CoA dehydrogenase (n-6,C18:3)
   NAD+ + (S)-3-hydroxy-(6Z,9Z,12Z,15Z)-ocatadecatetraenoyl-CoA → H+ + NADH + 3-oxo-(6Z,9Z,12Z,15Z)-ocatadecatetraenoyl-CoA  (mitochondrion)
   Genes: Hadha

325. Fatty Acid Beta Oxidation (C18:4->C16:3), Mitochondrial
   h2o + CoA + NAD+ + (2Z,6Z,9Z,12Z)-octadecatetraenoyl-CoA → acetyl-coa + H+ + NADH + 4,7,10-hexadecatrienoyl coenzyme a  (mitochondrion)
   Genes: Hadha and Hadhb

326. Fatty Acid Beta Oxidation (C16:3->C16:4), Mitochondrial
   FAD + 4,7,10-hexadecatrienoyl coenzyme a → FADH2 + (2Z,4Z,7Z,10Z)-hexadecatetraenoyl-CoA  (mitochondrion)
   Genes: Acadvl or Acadl

327. Beta oxidation of long chain fatty acid
   h2o + CoA + NAD+ + FAD + gamma-linolenoyl-coa → acetyl-coa + H+ + NADH + FADH2 + 4z,7z,10z-hexadecatrienoyl coenzyme a  (mitochondrion)
   Genes: (Acadl or Acadvl) and Hadha and Hadhb

328. Beta Oxidation of Fatty Acid
   5 h2o + 5 CoA + 5 NAD+ + 2 o2 + gamma-linolenoyl-coa → 5 acetyl-coa + 5 H+ + 5 NADH + 2 hydrogen peroxide + octanoyl-coa (n-c8:0coa)  (mitochondrion)
   Genes: Acadm or Acads

329. Fatty Acid Beta Oxidation (C18:3->C16:3), Mitochondrial
   h2o + CoA + NAD+ + FAD + gamma-linolenoyl-coa → acetyl-coa + H+ + NADH + FADH2 + 4,7,10-hexadecatrienoyl coenzyme a  (mitochondrion)
   Genes: (Acadl or Acadvl) and Hadha and Hadhb

330. Medium-Chain Acyl Coenzyme A Dehydrogenase
   FAD + gamma-linolenoyl-coa → FADH2 + 2e,6z,9z,12z-octadecatetraenoyl coenzyme a  (mitochondrion)
   Genes: Acadvl or Acadl or Acadm or Acad9

331. Enoyl Coenzyme A Hydratase
   h2o + 2e,6z,9z,12z-octadecatetraenoyl coenzyme a → (S)-3-hydroxy-(6Z,9Z,12Z,15Z)-ocatadecatetraenoyl-CoA  (mitochondrion)
   Genes: Hadha or Echs1

332. Dodecenoyl-CoA isomerase (n-3,C22:5)
   2e,7z,10z,13z,16z-docosapentaenoyl-coa ⇌ (3Z,7Z,10Z,13Z,16Z)-docosapentaenoyl-CoA  (mitochondrion)
   Genes: Eci2 or Eci1

333. 2,4 Dienoyl-CoA reductase (n-3,C22:5)
   H+ + NADPH + (2Z,4Z,7Z,10Z,13Z,16Z)-docosahexaenoyl-CoA ⇌ NADP+ + (3Z,7Z,10Z,13Z,16Z)-docosapentaenoyl-CoA  (mitochondrion)
   Genes: Decr1

334. Beta oxidation of long chain fatty acid
   h2o + CoA + NAD+ + FAD + adrenyl coenzyme a → acetyl-coa + H+ + NADH + FADH2 + c20:4-coa  (mitochondrion)
   Genes: Acadvl and Hadha and Hadhb

335. Enoyl Coenzyme A Hydratase
   10 h2o + 10 CoA + 10 NAD+ + 6 FAD + adrenyl coenzyme a → 11 acetyl-coa + 10 H+ + 10 NADH + 6 FADH2  (mitochondrion)
   Genes: Hsd17b10 or Acadvl or Acadl or Acadm or Echs1 or Hadhb or Acaa2 or Acad9

336. carnitine transferase
   CoA + Docosa-4,7,10,13,16-pentaenoyl carnitine → l-carnitine + docosa-4,7,10,13,16-pentaenoyl coenzyme a  (mitochondrion)
   Genes: Cpt2

337. acyl-CoA dehydrogenase (n-3,C22:5)
   FAD + docosa-4,7,10,13,16-pentaenoyl coenzyme a → FADH2 + (2Z,4Z,7Z,10Z,13Z,16Z)-docosahexaenoyl-CoA  (mitochondrion)
   Genes: Acadvl

338. Beta oxidation of long chain fatty acid
   h2o + CoA + NAD+ + NADPH + FAD + docosa-4,7,10,13,16-pentaenoyl coenzyme a → acetyl-coa + NADH + NADP+ + FADH2 + c20:4-coa  (mitochondrion)
   Genes: Acadvl and Hadha and Hadhb and Decr1 and (Eci1 or LOC100773350 or Eci2)

339. Beta Oxidation of Fatty Acid
   2 h2o + 2 CoA + 2 NAD+ + docosa-4,7,10,13,16-pentaenoyl coenzyme a → 2 acetyl-coa + 2 H+ + 2 NADH + gamma-linolenoyl-coa  (mitochondrion)
   Genes: Acadm or Acads

340. Beta Oxidation of Long Chain Fatty Acid
   h2o + CoA + NAD+ + o2 + docosa-4,7,10,13,16-pentaenoyl coenzyme a → acetyl-coa + H+ + NADH + hydrogen peroxide + timnodonyl coenzyme a  (mitochondrion)
   Genes: Acads or Acadm

341. acyl-CoA dehydrogenase (n-3,C20:5)
   FAD + timnodonyl coenzyme a → FADH2 + (2Z,5Z,8Z,11Z,14Z,17Z)-eicosahexaenoyl-CoA  (mitochondrion)
   Genes: Acadvl

342. 3-hydroxyacyl-CoA dehydratase (n-3,C20:5)
   h2o + (2Z,5Z,8Z,11Z,14Z,17Z)-eicosahexaenoyl-CoA ⇌ (S)-3-hyroxy-(5Z,8Z,11Z,14Z,17Z)-eicosapentaenoyl-CoA  (mitochondrion)
   Genes: Hadha

343. 3-hydroxyacyl-CoA dehydrogenase (n-3,C20:5)
   NAD+ + (S)-3-hyroxy-(5Z,8Z,11Z,14Z,17Z)-eicosapentaenoyl-CoA → H+ + NADH + 3-oxo-(5Z,8Z,11Z,14Z,17Z)-eicosapentaenoyl-CoA  (mitochondrion)
   Genes: Hadha

344. acetyl-CoA C-acyltransferase (n-3,C20:5)
   CoA + 3-oxo-(5Z,8Z,11Z,14Z,17Z)-eicosapentaenoyl-CoA → acetyl-coa + (3z,6z,9z,12z,15z)-octadecapentaenoyl-coa (c18:5 fatty acyl-coa, derived from c20:5)  (mitochondrion)
   Genes: Acaa2 or Hadhb

345. Dodecenoyl-CoA isomerase (n-3,C18:5)
   (2Z,6Z,9Z,12Z,15Z)-octadecapentenoyl-CoA ⇌ (3z,6z,9z,12z,15z)-octadecapentaenoyl-coa (c18:5 fatty acyl-coa, derived from c20:5)  (mitochondrion)
   Genes: Eci2 or Eci1

346. Beta Oxidation of Fatty Acid
   h2o + CoA + NAD+ + timnodonyl coenzyme a → acetyl-coa + H+ + NADH + stearidonyl coenzyme a  (mitochondrion)
   Genes: Acadm or Acads

347. acyl-CoA dehydrogenase (n-3,C18:4)
   FAD + stearidonyl coenzyme a → FADH2 + (2Z,6Z,9Z,12Z,15Z)-octadecapentenoyl-CoA  (mitochondrion)
   Genes: Acadl or Acadvl or Acad9

348. Fatty Acid Beta Oxidation (C18:4->C16:4), Mitochondrial
   h2o + CoA + NAD+ + FAD + stearidonyl coenzyme a → acetyl-coa + H+ + NADH + FADH2 + (4Z,7Z,10Z,13Z)-hexadecatetraenoyl-CoA  (mitochondrion)
   Genes: (Acadl or Acadvl) and Hadha and Hadhb

349. Beta Oxidation of Fatty Acid
   5 h2o + 5 CoA + 5 NAD+ + FAD + stearidonyl coenzyme a → 5 acetyl-coa + 5 H+ + 5 NADH + FADH2 + octanoyl-coa (n-c8:0coa)  (mitochondrion)
   Genes: Acadm or Acads

350. Enoyl Coenzyme A Hydratase
   8 h2o + 8 CoA + 8 NAD+ + 4 FAD + stearidonyl coenzyme a → 9 acetyl-coa + 8 H+ + 8 NADH + 4 FADH2  (mitochondrion)
   Genes: Hsd17b10 or Acadvl or Acadl or Acadm or Echs1 or Hadhb or Acaa2 or Acad9

351. Enoyl Coenzyme A Hydratase
   9 h2o + 9 CoA + 9 NAD+ + 4 FAD + timnodonyl coenzyme a → 10 acetyl-coa + 9 H+ + 9 NADH + 4 FADH2  (mitochondrion)
   Genes: Hsd17b10 or Acadvl or Acadl or Acadm or Echs1 or Hadhb or Acaa2 or Acad9

352. Fatty Acid Beta Oxidation (C22:5->C22:6), Mitochondrial
   FAD + docosa-4,7,10,13,16-pentaenoyl coenzyme a → FADH2 + 2,4,7,10,13,16-docosahexenoyl coenzyme a  (mitochondrion)
   Genes: Acadvl

353. Fatty Acid Beta Oxidation (C22:6->C22:5), Mitochondrial
   H+ + NADPH + 2,4,7,10,13,16-docosahexenoyl coenzyme a → NADP+ + 3,7,10,13,16-docosapentenoyl coenzyme a  (mitochondrion)
   Genes: Decr1

354. Isomerization (C22:5), Mitochondrial
   3,7,10,13,16-docosapentenoyl coenzyme a → 2,7,10,13,16-docosapentenoyl coenzyme a  (mitochondrion)
   Genes: Eci1

355. Fatty Acid Beta Oxidation (C22:5->C20:4), Mitochondrial
   h2o + CoA + NAD+ + 2,7,10,13,16-docosapentenoyl coenzyme a → acetyl-coa + H+ + NADH + 5,8,11,14-eicosatetraenoyl coenzyme a  (mitochondrion)
   Genes: Hadha and Hadhb

356. Fatty Acid Beta Oxidation (C20:4->C18:4), Mitochondrial
   h2o + CoA + NAD+ + FAD + 5,8,11,14-eicosatetraenoyl coenzyme a → acetyl-coa + H+ + NADH + FADH2 + (3Z,6Z,9Z,12Z)-octadecatetraenoyl-CoA  (mitochondrion)
   Genes: (Acadvl or Acadl) and Hadha and Hadhb

357. Enoyl Coenzyme A Hydratase
   10 h2o + 10 CoA + 10 NAD+ + 5 FAD + docosa-4,7,10,13,16-pentaenoyl coenzyme a → 11 acetyl-coa + 10 H+ + 10 NADH + 5 FADH2  (mitochondrion)
   Genes: Hsd17b10 or Acadvl or Acadl or Acadm or Echs1 or Hadhb or Acaa2 or Acad9

358. carnitine O-palmitoyltransferase
   docosa-4,7,10,13,16-pentaenoyl coenzyme a + l-carnitine ⇌ CoA + Docosa-4,7,10,13,16-pentaenoyl carnitine  (cytosol)
   Genes: Cpt1c or Cpt1b or Cpt1a

359. acyl-CoA thioesterase (C22:4)
   h2o + adrenyl coenzyme a → H+ + CoA + adrenic acid  (cytosol)
   Genes: Acot7 or Acot11 or Acot13 or LOC100773433

360. fatty-acid--CoA ligase
   atp c10h12n5o13p3 + CoA + adrenic acid → amp c10h12n5o7p + diphosphate + adrenyl coenzyme a  (cytosol)
   Genes: Acsl1 or Acsl3 or Slc27a2 or Slc27a2 or Acsl4 or Acsl6 or LOC100772169 or Acsbg2 or Acsl5 or LOC100773414

361. Very-Long-Chain 3-Oxoacyl Coenzyme A Synthase
   H+ + adrenyl coenzyme a + malonyl coa c24h33n7o19p3s → co2 + CoA + 3-oxo-tetracosa-9,12,15,18-all-cis-tetraenoyl-coa  (cytosol)
   Genes: Elovl5 or Elovl1 or Elovl4 or Elovl3 or Elovl7 or LOC100763438 or Elovl2

362. RE3154
   H+ + NADPH + 3-oxo-tetracosa-9,12,15,18-all-cis-tetraenoyl-coa ⇌ NADP+ + 3(s)-hydroxy-tetracosa-12,15,18,21-all-cis-tetraenoyl-coa  (cytosol)

363. RE3175
   H+ + NADPH + 3-oxo-tetracosa-12,15,18,21-all-cis-tetraenoyl-coa ⇌ NADP+ + 3(s)-hydroxy-tetracosa-12,15,18,21-all-cis-tetraenoyl-coa  (cytosol)

364. RE3176
   3(s)-hydroxy-tetracosa-12,15,18,21-all-cis-tetraenoyl-coa ⇌ h2o + trans,cis,cis,cis,cis-2,12,15,18,21-tetracosapentaenoyl-coa  (cytosol)

365. RE3173
   H+ + NADPH + trans,cis,cis,cis,cis-2,12,15,18,21-tetracosapentaenoyl-coa ⇌ NADP+ + all-cis-12,15,18,21-tetracosatetraenoyl-coa  (cytosol)

366. Long-Chain-Fatty-Acid Coenzyme A Ligase
   atp c10h12n5o13p3 + CoA + 12z,15z,18z,21z-tetracosatetraenoic acid ⇌ amp c10h12n5o7p + diphosphate + all-cis-12,15,18,21-tetracosatetraenoyl-coa  (cytosol)
   Genes: Acsl4 or Acsbg1 or Acsl3 or Acsbg2 or Slc27a2 or Acsl1 or Acsl6 or Acsl5

367. Palmitoyl Coenzyme A Hydrolase
   h2o + all-cis-12,15,18,21-tetracosatetraenoyl-coa → H+ + CoA + 12z,15z,18z,21z-tetracosatetraenoic acid  (cytosol)
   Genes: LOC100753222 or LOC100753824 or Acot7 or Baat or LOC100756541 or Them5 or Them4 or LOC100772859 or LOC100773433 or LOC118238884

368. Carnitine O-Palmitoyltransferase
   l-carnitine + all-cis-12,15,18,21-tetracosatetraenoyl-coa ⇌ CoA + 12z,15z,18z,21z-tetracosatetraenoylcarnitine  (cytosol)
   Genes: Cpt1a or Cpt1c or Cpt1b

369. Fatty-Acyl Coenzyme A Synthase (N-C14:0CoA), EC 2.3.1.86
   3 H+ + 2 NADPH + malonyl coa c24h33n7o19p3s + dodecanoyl-coa (n-c12:0coa) → h2o + co2 + 2 NADP+ + CoA + tetradecanoyl-coa (n-c14:0coa)  (cytosol)
   Genes: Fasn or ((Fasn and LOC100763438) and Elovl5 and Elovl2)

370. acyl-CoA thioesterase (C14:0)
   h2o + tetradecanoyl-coa (n-c14:0coa) → H+ + CoA + tetradecanoate (n-c14:0)  (cytosol)
   Genes: Acot7 or Acot11 or Acot13 or LOC100773433

371. fatty-acid--CoA ligase (tetradecanoate)
   atp c10h12n5o13p3 + CoA + tetradecanoate (n-c14:0) → amp c10h12n5o7p + diphosphate + tetradecanoyl-coa (n-c14:0coa)  (cytosol)
   Genes: Acsl3

372. Stearoyl Coenzyme A 9-Desaturase
   H+ + o2 + NADPH + tetradecanoyl-coa (n-c14:0coa) → 2 h2o + NADP+ + 9e-tetradecenoyl coenzyme a  (cytosol)
   Genes: LOC100750890 or Scd5

373. Long-Chain-Fatty-Acid Coenzyme A Ligase
   atp c10h12n5o13p3 + CoA + 9e-tetradecenoic acid (n-c14:1) ⇌ amp c10h12n5o7p + diphosphate + 9e-tetradecenoyl coenzyme a  (cytosol)
   Genes: Acsl4 or Acsbg1 or Acsl3 or Acsbg2 or Slc27a2 or Acsl1 or Acsl6 or Acsl5

374. Palmitoyl Coenzyme A Hydrolase
   h2o + 9e-tetradecenoyl coenzyme a → H+ + CoA + 9e-tetradecenoic acid (n-c14:1)  (cytosol)
   Genes: LOC100753222 or LOC100753824 or Acot7 or Baat or LOC100756541 or Them5 or Them4 or LOC100772859 or LOC100773433 or LOC118238884

375. Carnitine O-Palmitoyltransferase
   2 H+ + l-carnitine + 9e-tetradecenoyl coenzyme a ⇌ CoA + tetradecanoylcarnitine  (cytosol)
   Genes: Cpt1a or Cpt1c or Cpt1b

376. Carnitine O-Palmitoyltransferase
   CoA + tetradecanoylcarnitine ⇌ l-carnitine + tetradecanoyl-coa (n-c14:0coa)  (cytosol)
   Genes: Cpt1a or Cpt1c or Cpt1b

377. carnitine transferase
   arachidyl coenzyme a + l-carnitine ⇌ CoA + arachidyl carnitine  (cytosol)
   Genes: Cpt1c or Cpt1b or Cpt1a

378. transport into the mitochondria (carnitine)
   arachidyl carnitine [cytosol] → arachidyl carnitine [mitochondrion]
   Genes: Slc25a20

379. carnitine transferase
   CoA + arachidyl carnitine → l-carnitine + arachidyl coenzyme a  (mitochondrion)
   Genes: Cpt2

380. Beta oxidation of long chain fatty acid
   h2o + CoA + NAD+ + FAD + arachidyl coenzyme a → acetyl-coa + H+ + NADH + FADH2 + stearoyl-coa (n-c18:0coa)  (mitochondrion)
   Genes: Acadm or Acadl or (Acadvl and Hadha and Hadhb and Decr1 and Eci1) or LOC100773350 or Eci2

381. Beta oxidation of long chain fatty acid
   h2o + CoA + NAD+ + FAD + stearoyl-coa (n-c18:0coa) → acetyl-coa + H+ + NADH + FADH2 + palmitoyl-coa (n-c16:0coa)  (mitochondrion)
   Genes: Acadl and (Echs1 or Hadh or Hadha) and (Acaa2 or Hadhb)

382. Fatty Acid Beta Oxidation (C18->C18Oh), Mitochondrial
   h2o + FAD + stearoyl-coa (n-c18:0coa) → FADH2 + 3-hydroxyoctadecanoyl-coa(4-)  (mitochondrion)
   Genes: (Acadl or Acadvl) and Hadha

383. 3-hydroxyacyl-CoA dehydratase (n-C18:0)
   h2o + trans-octadec-2-enoyl-coa ⇌ 3-hydroxyoctadecanoyl-coa(4-)  (mitochondrion)
   Genes: Hadha

384. 3-hydroxyacyl-CoA dehydrogenase (n-C18:0)
   NAD+ + 3-hydroxyoctadecanoyl-coa(4-) → H+ + NADH + 3-oxooctadecanoyl-coa(4-)  (mitochondrion)
   Genes: Hadha or Hadh

385. acetyl-CoA C-acyltransferase (n-C18:0)
   CoA + 3-oxooctadecanoyl-coa(4-) → acetyl-coa + palmitoyl-coa (n-c16:0coa)  (mitochondrion)
   Genes: Acaa2 or Hadhb

386. Transport of (S)-3-Hydroxyoctadecanoyl Coenzyme A from Mitochondria into the Cytosol
   3-hydroxyoctadecanoyl-coa(4-) [mitochondrion] ⇌ 3-hydroxyoctadecanoyl-coa(4-) [cytosol]
   Genes: Dbi

387. Very-Long-Chain (3R)-3-Hydroxyacyl Coenzyme A Dehydratase
   3-hydroxyoctadecanoyl-coa(4-) → h2o + trans-octadec-2-enoyl-coa  (cytosol)
   Genes: Hacd3 or Higd2a or Hacd1 or Hacd4 or Hacd2

Subsystem: FATTY ACID METABOLISM